Generated by homology with MetaCyc database (JunGeng/Microbiota-D3): methylaspartate cycle
Organism: Bifidobacterium catenulatum DSM 16992 = JCM 1194 = LMG 11043
7 reactions and 7 genes.

reaction | equation | compartment | EC | gene rule | PMID
citrate synthase | acetyl-CoA + oxaloacetate + H2O => citrate + CoA + H+ | system | 2.3.3.16, 2.3.3.1 | BBCT_RS02265 [WP_003835713.1] | -
citrate hydro-lyase;citrate dehydratase;citrate hydro-lyase (cis-aconitate-forming);aconitase;aconitate hydratase;Cytoplasmic aconitate hydratase | citrate <=> cis-aconitate + H2O | system | - | acnA [WP_047750655.1] | -
D-threo-isocitrate hydro-lyase (cis-aconitate-forming);aconitate hydratase;aconitase | cis-aconitate + H2O <=> D-threo-isocitrate | system | - | acnA [WP_047750655.1] | -
isocitrate dehydrogenase;NADP-dependent isocitrate dehydrogenase;NADP+-dependent isocitrate dehydrogenase | NADP+ + D-threo-isocitrate <=> 2-oxoglutarate + CO2 + NADPH | system | 1.1.1.42 | BBCT_RS04500 [WP_003834925.1] | -
succinate dehydrogenase (quinone) | ETR-Quinones + succinate => ETR-Quinols + fumarate | system | 1.3.5.1 | BBCT_RS03065 [WP_003836583.1] | -
propionyl-CoA carboxylase;propionyl CoA carboxylase | ATP + hydrogencarbonate + propanoyl-CoA <=> ADP + (S)-methylmalonyl-CoA + H+ + phosphate | system | 6.4.1.3 | BBCT_RS01205 [WP_003836109.1] | -
succinyl-CoA synthetase (ADP-forming);succinate-CoA ligase;Succinyl-CoA ligase;succinyl-CoA ligase | ATP + CoA + succinate <=> ADP + phosphate + succinyl-CoA | system | 6.2.1.5 | sucC [WP_003834752.1] or sucD [WP_003834754.1] | -